Cardiolipin Biosynthesis CL(10:0/14:1(9Z)/18:0/28:1(9Z)) (SMP0003832, PW004630)

Organism: Saccharomyces cerevisiae
Category: Metabolite Pathway / Metabolic

Summary:
The biosynthesis of cardiolipin (CL) begins in the endoplasmic reticulum. Glycerone phosphate interacts with an NADPH resulting in the release of NADP and glycerol 3-phosphate. Glycerol 3-phosphate reacts with glycerol-3-phosphate O-acyltransferase resulting in the release of 1-acyl-sn-glycerol 3-phosphate (lysophosphatidic acid or LysoPA). The resulting compound reacts with an acyl-CoA via lysophosphatidate acyltransferase, resulting in the release of a phosphatidic acid (PA or 1,2-diacyl-sn-glycerol 3-phosphate). Phosphatidic acid is transported to the mitochondrial outer membrane. Once in, it gets transported into the mitochondrial inner membrane. The phosphatidic acid reacts with cytidine triphosphate through a phosphatidate cytidyltransferase resulting in the release of a CDP-diacylglycerol (CDP-DG). The resulting compound reacts with a glycerol 3-phosphate through a CDP-diacylglycerol-glycerol-3-phosphate 3-phosphatidyltransferase resulting in the release of cytidine monophosphate and phosphatidylglycerophosphate (PGP). PGP reacts with phosphatidylglycerophosphatase GEP4 resulting in the release of phosphatidylglycerol (PG). PG reacts with a CDP-DG through a cardiolipin synthase resulting in the release of CL and cytidine monophosphate. Cardiolipin remodelling begins with the removal of an acyl chain to form 1-monolysocardiolipin (1-MLCL) via the lipase Cld1p. This is followed by the enzyme Taz1p transferring an acyl chain from a phospholipid (e.g. phosphatidylcholine) to reform cardiolipin.

Proteins:
Glycerol-3-phosphate O-acyltransferase 2 (GPT2, P36148); Glycerol-3-phosphate O-acyltransferase 1 (SCT1, P32784); acyl-CoA:lyso-phospholipid acyltransferase (ALE1, Q08548); Probable 1-acyl-sn-glycerol-3-phosphate acyltransferase (SLC1, P33333); Lipase 4 (TGL4, P36165); Lysophosphatidic acid:oleoyl-CoA acyltransferase 1 (LOA1, Q06508); Lipase 5 (TGL5, Q12043); CDP-diacylglycerol--glycerol-3-phosphate 3-phosphatidyltransferase (PGS1, P25578); Phosphatidate cytidylyltransferase, mitochondrial (TAM41, P53230); Phosphatidylglycerophosphatase GEP4, mitochondrial (GEP4, P38812); Protein UPS1, mitochondrial (UPS1, Q05776); Mitochondrial distribution and morphology protein 34 (MDM34, P53083); Phosphatidate cytidylyltransferase (CDS1, P38221); Mitochondrial distribution and morphology protein 35 (MDM35, O60200); Maintenance of mitochondrial morphology protein 1 (MMM1, P41800); Mitochondrial distribution and morphology protein 10 (MDM10, P18409); Mitochondrial distribution and morphology protein 12 (MDM12, Q92328); Cardiolipin synthase (CMP-forming) (CRD1, Q07560); lipase Cldp1 (CENPK1137D_3078, N1P9W4); transacylase Taz1p (CENPK1137D_1833, N1NWI7)

Metabolites:
(2E)-Hexadecenoyl-CoA; 1-MLCL(0:0/10:0/14:1(9Z)/18:0); 1-palmitoylglycerol 3-phosphate; 2-MLCL(10:0/14:1(9Z)/18:0/0:0); CDP-DG(10:0/14:1(9Z)); CDP-DG(18:0/28:1(9Z)); CL(10:0/14:1(9Z)/18:0/28:1(9Z)); Coenzyme A; Cytidine monophosphate; Cytidine triphosphate; Glycerol 3-phosphate; Glycerone phosphate; Hydrogen Ion; NADP; NADPH; PA(10:0/14:1(9Z)); PG(16:0/16:0); PGP(16:0/16:0); Palmityl-CoA; Phosphate; Pyrophosphate; Water

Reactions:
1. Hydrogen Ion + Glycerone phosphate + NADPH => NADP + Glycerol 3-phosphate
2. (2E)-Hexadecenoyl-CoA + Glycerol 3-phosphate => Coenzyme A + 1-palmitoylglycerol 3-phosphate; catalysed by Glycerol-3-phosphate O-acyltransferase (GPT2, SCT1)
3. Palmityl-CoA + 1-palmitoylglycerol 3-phosphate => Coenzyme A + PA(10:0/14:1(9Z)); catalysed by oleoyl-CoA: lysophosphatidate acyltransferase (LOA1, ALE1, TGL4, SLC1, TGL5)
4. Transport: PA(10:0/14:1(9Z)) [Endoplasmic Reticulum] => PA(10:0/14:1(9Z)) [Mitochondrial Outer Membrane]; transporter: ERMES COMPLEX (MMM1, MDM12, MDM10, MDM34)
5. Transport: PA(10:0/14:1(9Z)) [Mitochondrial Outer Membrane] => PA(10:0/14:1(9Z)) [Inner Membrane]; transporter: Ups1/Mdm35p heterodimer (UPS1, MDM35)
6. Cytidine triphosphate + PA(10:0/14:1(9Z)) + Hydrogen Ion => CDP-DG(10:0/14:1(9Z)) + Pyrophosphate; catalysed by Phosphatidate cytidylyltransferase (CDS1, TAM41); EC 2.7.7.41
7. CDP-DG(10:0/14:1(9Z)) + Glycerol 3-phosphate => Cytidine monophosphate + PGP(16:0/16:0) + Hydrogen Ion; catalysed by CDP-diacylglycerol--glycerol-3-phosphate 3-phosphatidyltransferase (PGS1); EC 2.7.8.5
8. Water + PGP(16:0/16:0) => PG(16:0/16:0) + Phosphate; catalysed by Phosphatidylglycerophosphatase GEP4, mitochondrial (GEP4); EC 3.1.3.27
9. CDP-DG(18:0/28:1(9Z)) + PG(16:0/16:0) => Cytidine monophosphate + CL(10:0/14:1(9Z)/18:0/28:1(9Z)) + Hydrogen Ion; catalysed by Cardiolipin synthase (CMP-forming) (CRD1); EC 2.7.8.41
10. CL(10:0/14:1(9Z)/18:0/28:1(9Z)) => CL(10:0/14:1(9Z)/18:0/28:1(9Z)) (the change is not specified)
11. CL(10:0/14:1(9Z)/18:0/28:1(9Z)) => 1-MLCL(0:0/10:0/14:1(9Z)/18:0); catalysed by lipase Cldp1 (CENPK1137D_3078)
12. 1-MLCL(0:0/10:0/14:1(9Z)/18:0) => 2-MLCL(10:0/14:1(9Z)/18:0/0:0)
13. 2-MLCL(10:0/14:1(9Z)/18:0/0:0) => 2-MLCL(10:0/14:1(9Z)/18:0/0:0) (the change is not specified)
14. 2-MLCL(10:0/14:1(9Z)/18:0/0:0) => CL(10:0/14:1(9Z)/18:0/28:1(9Z)); catalysed by transacylase Taz1p (CENPK1137D_1833)

References:
PMID 8196651, PMID 7961476, PMID 15210723, PMID 7476212, PMID 8789261, PMID 9169874, PMID 11544256, PMID 8196765, PMID 24374639, PMID 7608137, PMID 1332308, PMID 8972579, PMID 8203164